One subsystem of 2702.190 (emmamglass/Gardnerella_Pangenome), a genome-scale metabolic model of Gardnerella vaginalis: 16 reactions and 28 genes.
The model file names no subsystems; reactions are grouped by the subsystem or pathway that their identifiers have in BiGG, VMH, KEGG or MetaCyc, so a group may be only a fragment of its pathway.
Identifiers like gvh:HMPREF9231_0082 are KEGG genes, often of other species, which seem to stand in for this genome's matching genes.

- Brachiose + H2O <=> beta-D-Glucose + ALPHA-D-GLUCOSE in the cytosol. Isomaltose 6-alpha-D-glucanohydrolase (EC 3.2.1.10), encoded by gvh:HMPREF9231_0082.
- CELB + H2O <=> 2 beta-D-Glucose in the cytosol. Cellobiose Glucohydrolase (EC 3.2.1.21), encoded by noa:BKM31_32915 or now:GBF35_11770.
- Maltose + H2O <=> 2 ALPHA-D-GLUCOSE in the cytosol. maltose glucohydrolase (EC 3.2.1.20), encoded by ane:AN27039_2097 or bfb:VU15_05805 or bcac:CGC64_02485 or aft:BBF96_01660.
- H2O + Sucrose <=> FRUCTOSE + ALPHA-D-GLUCOSE in the cytosol. R06088 (EC 3.2.1.20, 3.2.1.26, 3.2.1.48), encoded by ane:AN27039_2097 or bfb:VU15_05805 or bcac:CGC64_02485 or aft:BBF96_01660.
- beta-D-Glucose 1-phosphate + ALPHA-D-GLUCOSE => Phosphate + TRHL in the cytosol. Alpha,Alpha-Trehalose:Orthophosphate Beta-D-Glucosyltransferase (EC 2.4.1.64), encoded by tmt:Tmath_0805.
- Maltose <=> TRHL in the cytosol. Maltose alpha-D-glucosylmutase (EC 5.4.99.16), encoded by gvh:HMPREF9231_1307.
- H2O + Starch <=> TRHL in the cytosol. R09995, encoded by gvg:HMPREF0421_20568.
- ATP + FRUCTOSE <=> ADP + H+ + 6-O-phosphonato-beta-D-fructofuranose in the cytosol. Hexokinase (EC 2.7.1.1, 2.7.1.4), encoded by gvh:HMPREF9231_0350.
- beta-D-Glucose 1-phosphate <=> beta-D-Glucose 6-phosphate in the cytosol. beta-D-Glucose 1-phosphate 1,6-phosphomutase (EC 5.4.2.6), encoded by aarg:Aargi30884_05980 or mbu:Mbur_1556 or gvg:HMPREF0421_21248 or plen:EIM92_21565.
- H2O => beta-D-Xylose in the cytosol. D-xylose xylohydrolase (EC 3.2.1.37), encoded by hol:HORIV_58920 or fgi:OP10G_0907.
- Cyclomaltodextrin + H2O <=> Maltodextrin in the cytosol. Cyclomaltodextrin dextrin-hydrolase (decyclizing) (EC 3.2.1.54), encoded by gvg:HMPREF0421_20224 or gvg:HMPREF0421_20921.
- UDP => UDP-glucose in the cytosol. UDP-glucose:glycogen 4-alpha-D-glucosyltransferase (EC 2.4.1.11, 2.4.1.12, 2.4.1.168), encoded by cpas:Clopa_3223.
- Maltose <=> D-Glucose + Amylose in the cytosol. Glycoside Hydrolase Family 77 Protein, Located In Cytosol (EC 2.4.1.25), encoded by gvg:HMPREF0421_21288 or gvg:HMPREF0421_20237 or gvh:HMPREF9231_0120 or ppac:PAP_09225.
- D-Glucoside + H2O <=> ROH + D-Glucose in the cytosol. D-Glucoside glucohydrolase (EC 3.2.1.21), encoded by noa:BKM31_32915 or now:GBF35_11770.
- Glucose-1-phosphate + Amylose <=> Phosphate + Starch in the cytosol. 1,4-alpha-D-Glucan:orthophosphate alpha-D-glucosyltransferase (EC 2.4.1.1), encoded by gvg:HMPREF0421_20150 or gvg:HMPREF0421_21288 or gvg:HMPREF0421_21227 or gvh:HMPREF9231_1311 or gvg:HMPREF0421_20237 or gvh:HMPREF9231_0120 or gvh:HMPREF9231_0024 or ppac:PAP_09225.
- H2O => beta-D-Glucose in the cytosol. 1,4-alpha-D-glucan glucohydrolase (EC 3.2.1.21, 3.2.1.3), encoded by noa:BKM31_32915 or now:GBF35_11770.

Subsystem: Starch and sucrose metabolism